Path2Models BMID000000142744: Butirosin and neomycin biosynthesis
Organism: Mesotoga prima MesG1.Ag.4.2
1 reaction and 2 genes.
The model assigns no subsystems; reactions are grouped by the KEGG pathway of their KEGG reaction, so a group may be only a fragment of its pathway. Arrows are two-way because the pipeline did not curate directions.

1. ATP:D-glucose 6-phosphotransferase (MNXR2720_i), EC 2.7.1.1, 2.7.1.2
   H(+) + beta-D-glucose 6-phosphate(2-) + ADP <-> ATP + D-glucopyranose  (intracellular)
   Genes: THEBA_RS03660 [Theba_0709] or THEBA_RS07260 [Theba_1434]

Genes: THEBA_RS03660, THEBA_RS07260